Path2Models BMID000000141950: D-Alanine metabolism
Organism: Campylobacter jejuni (strain RM1221)
2 reactions and 4 genes.
The model assigns no subsystems; reactions are grouped by the KEGG pathway of their KEGG reaction, so a group may be only a fragment of its pathway. Arrows are two-way because the pipeline did not curate directions.

reaction | equation | compartment | EC | gene rule | PMID
MNXR614_i: D-alanine:D-alanine ligase (ADP-forming) | H(+) + D-alanyl-D-alanine + ADP + phosphate <-> 2 D-alanine zwitterion + ATP | intracellular | 6.3.2.4 | CJE0889 or MetaCyc_GJC0_909_MONOMER | -
MNXR626_i: alanine racemase | D-alanine zwitterion <-> L-alanine zwitterion | intracellular | 5.1.1.1 | CJE0984 or MetaCyc_GJC0_1004_MONOMER | -